MEint10152Balanced (celawson87/reverseEcology): YgfZ|TCA Cycle|Succinate dehydrogenase|Serine-glyoxylate cycle
Organism: an organism or community that the file does not name
3 reactions and 4 genes.

- Fumarate + Menaquinol 8 <=> Succinate + Menaquinone 8 in the cytoplasm. fumarate reductase (EC 1.3.99.1), encoded by (kb|g.236126.CDS.190 and kb|g.236126.CDS.189) or (unknown gene and kb|g.236126.CDS.1188 and unknown gene and kb|g.236126.CDS.1187 and unknown genes or kb|g.236126.CDS.189.
- Fumarate + 2-Demethylmenaquinol 8 <=> Succinate + 2-Demethylmenaquinone 8 in the cytoplasm. fumarate reductase (EC 1.3.99.1), encoded by (kb|g.236126.CDS.190 and kb|g.236126.CDS.189) or kb|g.236126.CDS.189 or (unknown gene and kb|g.236126.CDS.1188 and unknown gene and kb|g.236126.CDS.1187 and unknown genes.
- Succinate + Ubiquinone-8 <=> Fumarate + Ubiquinol-8 in the cytoplasm. succinate dehydrogenase (irreversible) (EC 1.3.99.1), encoded by (kb|g.236126.CDS.190 and kb|g.236126.CDS.189) or (unknown gene and kb|g.236126.CDS.1188 and unknown gene and kb|g.236126.CDS.1187 and unknown genes or kb|g.236126.CDS.189.